PC (cumbof/muODE): chorismate biosynthesis from 3-dehydroquinate
Organism: an organism or community that the file does not name
3 reactions and 3 genes.

- ATP + Shikimate → H+ + ADP + 3-phosphoshikimate in the cytosol. ATP:shikimate 3-phosphotransferase (EC 2.7.1.71), encoded by CP102288_1_2510.
- Phosphoenolpyruvate + 3-phosphoshikimate ⇌ Phosphate + 5-O--1-Carboxyvinyl-3-phosphoshikimate in the cytosol. Phosphoenolpyruvate:3-phosphoshikimate 5-O-(1-carboxyvinyl)-transferase (EC 2.5.1.19), encoded by CP102288_1_135.
- 5-O--1-Carboxyvinyl-3-phosphoshikimate → Phosphate + Chorismate in the cytosol. 5-O-(1-Carboxyvinyl)-3-phosphoshikimate phosphate-lyase (chorismate-forming) (EC 4.2.3.5), encoded by CP102288_1_829.